Pathway: Metabolic pathways - Kocuria varians (part 5 of 6)
KEGG pathway kvr01100
Organism: Kocuria varians (Prokaryotes > Bacteria > Actinomycetota > Kocuria)
Derived from the reference map by orthology, which does not show that the pathway is active here.

Further reactions:
  L-Serine + Glyoxylate <=> Glycine + Hydroxypyruvate. L-Serine + Pyruvate <=> Hydroxypyruvate + L-Alanine (R00585, EC 2.6.1.51). Catalysed by alanine-glyoxylate transaminase / serine-glyoxylate transaminase / serine-pyruvate transaminase: pucG.
  Pyridoxine <=> Pyridoxine phosphate. ATP + Pyridoxine <=> ADP + Pyridoxine phosphate (R01909, EC 2.7.1.35). Catalysed by pyridoxine kinase: pdxK (CIB50_0000405).
  Hydroxypyruvate <=> 2-Hydroxy-3-oxopropanoate (R01394, EC 5.3.1.22). Catalysed by hydroxypyruvate isomerase: hyi (CIB50_0001093).
  Pyruvate <=> (S)-Lactate. (S)-Lactate + 2 Ferricytochrome c <=> Pyruvate + 2 Ferrocytochrome c + 2 H+ (R00196, EC 1.1.2.3). Catalysed by L-lactate dehydrogenase (cytochrome): lldD (CIB50_0001898).
  Acetate <=> Acetyl adenylate. ATP + Acetate <=> Diphosphate + Acetyl adenylate (R00316, EC 6.2.1.1). Catalysed by acetyl-CoA synthetase: acsA_1, acsA_2, acsA_3.
  Acetyl adenylate <=> Acetyl-CoA. Acetyl adenylate + CoA <=> AMP + Acetyl-CoA (R00236, EC 6.2.1.1). Catalysed by acetyl-CoA synthetase: acsA_1, acsA_2, acsA_3.
  Acetaldehyde <=> Acetate. Acetaldehyde + NADP+ + H2O <=> Acetate + NADPH + H+ (R00711, EC 1.2.1.-). Catalysed by aldehyde dehydrogenase: thcA (CIB50_0001401).
  (R)-Lactate <=> Methylglyoxal. (R)-Lactate <=> Methylglyoxal + H2O (R09796, EC 4.2.1.130). Catalysed by D-lactate dehydratase / protein deglycase: hchA_2 (CIB50_0000892).
  Acetyl phosphate <=> Acetate. Acetyl phosphate + H2O <=> Acetate + Orthophosphate (R00317, EC 3.6.1.7). Catalysed by acylphosphatase: acyP (CIB50_0000363).
  Pyruvate <=> Acetyl-CoA. Pyruvate + CoA + NAD+ <=> Acetyl-CoA + CO2 + NADH + H+ (R00209, EC 1.2.1.104). Catalysed by pyruvate dehydrogenase E1 component: aceE (CIB50_0002093); dihydrolipoyl dehydrogenase: pdhD; pyruvate dehydrogenase E2 component (dihydrolipoyllysine-residue acetyltransferase): aceF (CIB50_0001684).
  Pyruvate <=> (R)-Lactate. (R)-Lactate + Acceptor <=> Pyruvate + Reduced acceptor (R00297, EC 1.1.99.6). Catalysed by D-lactate dehydrogenase: CIB50_0000247.
  Pyruvate <=> (S)-Lactate. (S)-Lactate + NAD+ <=> Pyruvate + NADH + H+ (R00703, EC 1.1.1.27). Catalysed by L-lactate dehydrogenase: ldh2 (CIB50_0000187).
  Pyruvate <=> (R)-Lactate. (R)-Lactate + NAD+ <=> Pyruvate + NADH + H+ (R00704, EC 1.1.1.28). Catalysed by D-lactate dehydrogenase (quinone): dld (CIB50_0000579).
  Pyruvate <=> L-Cysteine. L-Cysteine + H2O <=> Hydrogen sulfide + Pyruvate + Ammonia (R00782, EC 4.4.1.13). Catalysed by cysteine-S-conjugate beta-lyase: mccB_1; cysteine-S-conjugate beta-lyase: CIB50_0001606.
  L-Cystine <=> Thiocysteine. L-Cystine + H2O <=> Pyruvate + Ammonia + Thiocysteine (R02408, EC 4.4.1.13). Catalysed by cysteine-S-conjugate beta-lyase: mccB_1; cysteine-S-conjugate beta-lyase: CIB50_0001606.
  L-Cysteate <=> 3-Sulfopyruvate. L-Cysteate + 2-Oxoglutarate <=> 3-Sulfopyruvate + L-Glutamate (R02433, EC 2.6.1.1). Catalysed by aspartate aminotransferase: CIB50_0000107.
  D-Alanine <=> D-Alanyl-D-alanine. ATP + 2 D-Alanine <=> ADP + Orthophosphate + D-Alanyl-D-alanine (R01150, EC 6.3.2.4). Catalysed by D-alanine-D-alanine ligase: ddl (CIB50_0002136).
  Pyruvate <=> Mercaptopyruvate. Mercaptopyruvate + Thioredoxin <=> Hydrogen sulfide + Pyruvate + Thioredoxin disulfide (R03105, EC 2.8.1.2). Catalysed by thiosulfate/3-mercaptopyruvate sulfurtransferase: sseA_1 (CIB50_0000847), sseA_2 (CIB50_0001722).
  Pyruvate <=> Acetate. Pyruvate + Ubiquinone + H2O <=> Acetate + Ubiquinol + CO2 (R03145, EC 1.2.5.1). Catalysed by pyruvate dehydrogenase (quinone): poxB (CIB50_0001342).
  3-Sulfinylpyruvate <=> 3-Sulfino-L-alanine. 3-Sulfino-L-alanine + 2-Oxoglutarate <=> 3-Sulfinylpyruvate + L-Glutamate (R02619, EC 2.6.1.1). Catalysed by aspartate aminotransferase: CIB50_0000107.
  L-Cysteine + [Enzyme]-cysteine <=> [Enzyme]-S-sulfanylcysteine. [Enzyme]-cysteine + L-Cysteine <=> [Enzyme]-S-sulfanylcysteine + L-Alanine (R07460, EC 2.8.1.7). Catalysed by cysteine desulfurase: iscS_1 (CIB50_0000647), iscS_2 (CIB50_0002280).
  Pyruvate <=> (R)-Lactate. (R)-Lactate + Quinone <=> Pyruvate + Hydroquinone (R11591, EC 1.1.5.12). Catalysed by D-lactate dehydrogenase (quinone): dld.
  Mercaptopyruvate <=> L-Cysteine. L-Cysteine + 2-Oxoglutarate <=> Mercaptopyruvate + Glutamate (R00896, EC 2.6.1.1). Catalysed by aspartate aminotransferase: CIB50_0000107.
  Phosphoenolpyruvate <=> Pyruvate. Nucleoside triphosphate + Pyruvate <=> NDP + Phosphoenolpyruvate (R02320, EC 2.7.1.40). Catalysed by pyruvate kinase: pyk_1, pyk_2.
  Oxaloacetate <=> L-Aspartate. L-Aspartate + H2O + Oxygen <=> Oxaloacetate + Ammonia + Hydrogen peroxide (R00357, EC 1.4.3.16). Catalysed by L-aspartate oxidase: nadB.
  Glyoxylate <=> Glycolate. Glycolate + NAD+ <=> Glyoxylate + NADH + H+ (R00717, EC 1.1.1.26). Catalysed by glyoxylate reductase: tkrA_1.
  2-Oxoglutarate <=> Succinyl-CoA. 2-Oxoglutarate + CoA + NAD+ <=> Succinyl-CoA + CO2 + NADH + H+ (R08549, EC 1.2.1.105). Catalysed by dihydrolipoyl dehydrogenase: pdhD; multifunctional 2-oxoglutarate metabolism enzyme: kgd.
  D-Glutamate <=> D-Glutamine. D-Glutamine + H2O <=> D-Glutamate + Ammonia (R01579, EC 3.5.1.2). Catalysed by glutaminase: glsA1; phosphoribosylformylglycinamidine synthase subunit PurQ / glutaminase: purQ.
  Succinate semialdehyde <=> 2,4-Dihydroxyhept-2-enedioate. Succinate semialdehyde + Pyruvate <=> 2,4-Dihydroxyhept-2-enedioate (R01647, EC 4.1.2.52). Catalysed by 4-hydroxy-2-oxoheptanedioate aldolase: bphF (CIB50_0000841).
  2-Hydroxy-6-oxoocta-2,4,7-trienoate <=> 3-Vinylcatechol. 3-Vinylcatechol + Oxygen <=> 2-Hydroxy-6-oxoocta-2,4,7-trienoate (R05404, EC 1.13.11.2). Catalysed by catechol 2,3-dioxygenase: catE.
  2-Methylpropanoyl-CoA <=> 2-Methylprop-2-enoyl-CoA. 2-Methylpropanoyl-CoA + Acceptor <=> 2-Methylprop-2-enoyl-CoA + Reduced acceptor (R02661, EC 1.3.8.7). Catalysed by acyl-CoA dehydrogenase: ydbM_1.
  2-Methylprop-2-enoyl-CoA <=> (S)-3-Hydroxyisobutyryl-CoA. 2-Methylprop-2-enoyl-CoA + H2O <=> (S)-3-Hydroxyisobutyryl-CoA (R04224, EC 4.2.1.17). Catalysed by enoyl-CoA hydratase: echA8_2.
  (S)-3-Hydroxyisobutyrate <=> (S)-Methylmalonate semialdehyde. (S)-3-Hydroxyisobutyrate + NAD+ <=> (S)-Methylmalonate semialdehyde + NADH + H+ (R05066, EC 1.1.1.31). Catalysed by 3-hydroxyisobutyrate dehydrogenase: mmsB (CIB50_0001441).
  (S)-Methylmalonate semialdehyde <=> Propanoyl-CoA. (S)-Methylmalonate semialdehyde + CoA + NAD+ <=> Propanoyl-CoA + CO2 + NADH + H+ (R00935, EC 1.2.1.27). Catalysed by malonate-semialdehyde dehydrogenase (acetylating) / methylmalonate-semialdehyde dehydrogenase: bauC.
  (S)-Methylmalonate semialdehyde <=> L-3-Aminoisobutanoate. L-3-Aminoisobutanoate + 2-Oxoglutarate <=> (S)-Methylmalonate semialdehyde + L-Glutamate (R04188, EC 2.6.1.22). Catalysed by 4-aminobutyrate aminotransferase / (S)-3-amino-2-methylpropionate transaminase / 5-aminovalerate transaminase: gabT.
  2-Methylpropanoyl-CoA <=> [Dihydrolipoyllysine-residue (2-methylpropanoyl)transferase] S-(2-methylpropanoyl)dihydrolipoyllysine. 2-Methylpropanoyl-CoA + Enzyme N6-(dihydrolipoyl)lysine <=> CoA + [Dihydrolipoyllysine-residue (2-methylpropanoyl)transferase] S-(2-methylpropanoyl)dihydrolipoyllysine (R02662, EC 2.3.1.168). Catalysed by 2-oxoisovalerate dehydrogenase E2 component (dihydrolipoyl transacylase): pdhC_1, pdhC_2.
  2-Phenylacetamide <=> Phenylacetic acid. 2-Phenylacetamide + H2O <=> Phenylacetic acid + Ammonia (R02540, EC 3.5.1.4). Catalysed by amidase: amiB2 (CIB50_0001134).
  Maleylpyruvate <=> 3-Fumarylpyruvate (R03868, EC 5.2.1.4). Catalysed by maleylpyruvate isomerase: CIB50_0002349.
  Itaconate <=> Itaconyl-CoA. ATP + Itaconate + CoA <=> ADP + Orthophosphate + Itaconyl-CoA (R02404, EC 6.2.1.5). Catalysed by succinyl-CoA synthetase alpha subunit: sucD; succinyl-CoA synthetase beta subunit: sucC.
  D-Fructose 6-phosphate <=> D-Fructose 1,6-bisphosphate. Diphosphate + D-Fructose 6-phosphate <=> Orthophosphate + D-Fructose 1,6-bisphosphate (R00764, EC 2.7.1.90). Catalysed by ATP-dependent phosphofructokinase / diphosphate-dependent phosphofructokinase: pfp.
  GTP <=> Guanosine 3'-diphosphate 5'-triphosphate. ATP + GTP <=> AMP + Guanosine 3'-diphosphate 5'-triphosphate (R00429, EC 2.7.6.5). Catalysed by GTP diphosphokinase / guanosine-3',5'-bis(diphosphate) 3'-diphosphatase: relA_2 (CIB50_0001769).
  Guanosine 3'-diphosphate 5'-triphosphate <=> Guanosine 3',5'-bis(diphosphate). Guanosine 3'-diphosphate 5'-triphosphate + H2O <=> Guanosine 3',5'-bis(diphosphate) + Orthophosphate (R03409, EC 3.6.1.11, 3.6.1.40). Catalysed by exopolyphosphatase / guanosine-5'-triphosphate,3'-diphosphate pyrophosphatase: gppA_1 (CIB50_0000215), gppA_2 (CIB50_0001320).
  Guanosine 3',5'-bis(diphosphate) <=> GDP. Guanosine 3',5'-bis(diphosphate) + H2O <=> GDP + Diphosphate (R00336, EC 3.1.7.2). Catalysed by GTP diphosphokinase / guanosine-3',5'-bis(diphosphate) 3'-diphosphatase: relA_2.
  GDP <=> GTP. GTP + Pyruvate <=> GDP + Phosphoenolpyruvate (R00430, EC 2.7.1.40). Catalysed by pyruvate kinase: pyk_1, pyk_2.
  GTP <=> 3',5'-Cyclic GMP. GTP <=> 3',5'-Cyclic GMP + Diphosphate (R00434, EC 4.6.1.1). Catalysed by adenylate cyclase: CIB50_0001413.
  Guanine <=> GMP. GMP + Diphosphate <=> Guanine + 5-Phospho-alpha-D-ribose 1-diphosphate (R01229, EC 2.4.2.8). Catalysed by hypoxanthine phosphoribosyltransferase: hpt (CIB50_0001157).
  Xanthine <=> Xanthosine 5'-phosphate. Xanthosine 5'-phosphate + Diphosphate <=> Xanthine + 5-Phospho-alpha-D-ribose 1-diphosphate (R02142, EC 2.4.2.8). Catalysed by hypoxanthine phosphoribosyltransferase: hpt.
  Xanthosine 5'-phosphate <=> Xanthosine. Xanthosine 5'-phosphate + H2O <=> Xanthosine + Orthophosphate (R02719, EC 3.1.3.5). Catalysed by 5'/3'-nucleotidase: surE.
  Xanthosine <=> Xanthine. Xanthosine + Orthophosphate <=> Xanthine + alpha-D-Ribose 1-phosphate (R02297, EC 2.4.2.1). Catalysed by purine-nucleoside phosphorylase: punA; purine-nucleoside phosphorylase: deoD.
  dGTP <=> dGMP. dGTP + H2O <=> dGMP + Diphosphate (R01855, EC 3.6.1.-). Catalysed by XTP/dITP diphosphohydrolase: CIB50_0002175.
  dGTP <=> Deoxyguanosine. dGTP + H2O <=> Deoxyguanosine + Triphosphate (R01856, EC 3.1.5.1). Catalysed by dGTPase: dgt (CIB50_0001450).
  Deoxyguanosine <=> dGMP. dGMP + H2O <=> Deoxyguanosine + Orthophosphate (R01968, EC 3.1.3.5). Catalysed by 5'/3'-nucleotidase: surE.
  Deoxyguanosine <=> Guanine. Deoxyguanosine + Orthophosphate <=> Guanine + 2-Deoxy-D-ribose 1-phosphate (R01969, EC 2.4.2.1). Catalysed by purine-nucleoside phosphorylase: punA; purine-nucleoside phosphorylase: deoD.
  Dihydrofolate <=> Folate. Dihydrofolate + NAD+ <=> Folate + NADH + H+ (R02235, EC 1.5.1.3). Catalysed by dihydrofolate reductase: folA.
  Folate <=> Tetrahydrofolate. Tetrahydrofolate + 2 NAD+ <=> Folate + 2 NADH + 2 H+ (R00937, EC 1.5.1.3). Catalysed by dihydrofolate reductase: folA.
  Tetrahydrofolate <=> 10-Formyltetrahydrofolate. 10-Formyltetrahydrofolate + H2O <=> Formate + Tetrahydrofolate (R00944, EC 3.5.1.10). Catalysed by formyltetrahydrofolate deformylase: purU_1 (CIB50_0000896), purU_2 (CIB50_0001281).
  Folinic acid <=> 5,10-Methenyltetrahydrofolate. ATP + Folinic acid + H+ <=> ADP + Orthophosphate + 5,10-Methenyltetrahydrofolate (R02301, EC 6.3.3.2). Catalysed by 5-formyltetrahydrofolate cyclo-ligase: CIB50_0002471.
  Tetrahydrofolate <=> 10-Formyltetrahydrofolate. L-Methionyl-tRNA + 10-Formyltetrahydrofolate <=> Tetrahydrofolate + N-Formylmethionyl-tRNA (R03940, EC 2.1.2.9). Catalysed by methionyl-tRNA formyltransferase: fmt (CIB50_0001968).
  Tetrahydrofolate <=> 5,10-Methenyltetrahydrofolate. 5'-Phosphoribosylglycinamide + 5,10-Methenyltetrahydrofolate + H2O <=> 5'-Phosphoribosyl-N-formylglycinamide + Tetrahydrofolate (R04326, EC 2.1.2.2). Catalysed by phosphoribosylglycinamide formyltransferase 1: purN.
  Folate <=> Tetrahydrofolate. Tetrahydrofolate + 2 NADP+ <=> Folate + 2 NADPH + 2 H+ (R00940, EC 1.5.1.3). Catalysed by dihydrofolate reductase: folA.
  Dihydrofolate <=> Folate. Dihydrofolate + NADP+ <=> Folate + NADPH + H+ (R02236, EC 1.5.1.3). Catalysed by dihydrofolate reductase: folA.
  L-Methionine <=> Methanethiol. O-Acetyl-L-homoserine + Methanethiol <=> L-Methionine + Acetate (R00651, EC 2.5.1.49). Catalysed by O-acetylhomoserine (thiol)-lyase: mgl (CIB50_0000443), megL_1 (CIB50_0000950), megL_2 (CIB50_0001434).
  Thiosulfate <=> Sulfite. Thiosulfate + Cyanide ion <=> Sulfite + Thiocyanate (R01931, EC 2.8.1.1). Catalysed by thiosulfate/3-mercaptopyruvate sulfurtransferase: sseA_1, sseA_2.
  Adenylyl sulfate <=> P1,P4-Bis(5'-adenosyl)tetraphosphate. Adenylyl sulfate + ATP <=> Sulfate + P1,P4-Bis(5'-adenosyl)tetraphosphate (R01618, EC 2.7.7.53). Catalysed by ATP adenylyltransferase: CIB50_0001758.
  Adenosine <=> Adenine. Adenosine + Orthophosphate <=> Adenine + alpha-D-Ribose 1-phosphate (R01561, EC 2.4.2.1). Catalysed by purine-nucleoside phosphorylase: punA; purine-nucleoside phosphorylase: deoD; purine-nucleoside/S-methyl-5'-thioadenosine phosphorylase / adenosine deaminase: yfiH.
  AMP <=> Adenine. AMP + Diphosphate <=> Adenine + 5-Phospho-alpha-D-ribose 1-diphosphate (R00190, EC 2.4.2.7). Catalysed by adenine phosphoribosyltransferase: apt (CIB50_0001552).
  P1,P4-Bis(5'-adenosyl)tetraphosphate <=> ADP. ADP + ATP <=> Orthophosphate + P1,P4-Bis(5'-adenosyl)tetraphosphate (R00126, EC 2.7.7.53). Catalysed by ATP adenylyltransferase: CIB50_0001758.
  ATP <=> 3',5'-Cyclic AMP. ATP <=> 3',5'-Cyclic AMP + Diphosphate (R00089, EC 4.6.1.1). Catalysed by adenylate cyclase: CIB50_0001413.
  dATP <=> dADP. dATP + Pyruvate <=> dADP + Phosphoenolpyruvate (R01138, EC 2.7.1.40). Catalysed by pyruvate kinase: pyk_1, pyk_2.
  dADP <=> dAMP. ATP + dAMP <=> ADP + dADP (R01547, EC 2.7.4.3). Catalysed by adenylate kinase: adk.
  dAMP <=> Deoxyadenosine. dAMP + H2O <=> Deoxyadenosine + Orthophosphate (R02088, EC 3.1.3.5). Catalysed by 5'/3'-nucleotidase: surE.
  Deoxyadenosine <=> Deoxyinosine. Deoxyadenosine + H2O <=> Deoxyinosine + Ammonia (R02556, EC 3.5.4.4). Catalysed by adenosine deaminase: add.
  Deoxyadenosine <=> Adenine. Deoxyadenosine + Orthophosphate <=> Adenine + 2-Deoxy-D-ribose 1-phosphate (R02557, EC 2.4.2.1). Catalysed by purine-nucleoside phosphorylase: punA; purine-nucleoside phosphorylase: deoD.
  Methanesulfonic acid <=> Sulfite. Methanesulfonic acid + Reduced FMN + Oxygen <=> FMN + Sulfite + H2O + Formaldehyde (R10206, EC 1.14.14.34, 1.14.14.5). Catalysed by FMN reductase: msuE (CIB50_0000929).
  1-(5'-Phosphoribosyl)-5-amino-4-imidazolecarboxamide <=> 5-Amino-4-imidazolecarboxyamide. 1-(5'-Phosphoribosyl)-5-amino-4-imidazolecarboxamide + Diphosphate <=> 5-Amino-4-imidazolecarboxyamide + 5-Phospho-alpha-D-ribose 1-diphosphate (R04378, EC 2.4.2.7). Catalysed by adenine phosphoribosyltransferase: apt.
  Hypoxanthine <=> Deoxyinosine. Deoxyinosine + Orthophosphate <=> Hypoxanthine + 2-Deoxy-D-ribose 1-phosphate (R02748, EC 2.4.2.1). Catalysed by purine-nucleoside phosphorylase: punA; purine-nucleoside phosphorylase: deoD.
  IMP <=> Hypoxanthine. IMP + Diphosphate <=> Hypoxanthine + 5-Phospho-alpha-D-ribose 1-diphosphate (R01132, EC 2.4.2.8). Catalysed by hypoxanthine phosphoribosyltransferase: hpt.
  IMP <=> GMP. IMP + Ammonia + NADP+ <=> GMP + NADPH + H+ (R01134, EC 1.7.1.7). Catalysed by GMP reductase: guaB1 (CIB50_0002229).
  Dimethylallyl diphosphate <=> tRNA containing 6-isopentenyladenosine. Dimethylallyl diphosphate + tRNA adenine <=> Diphosphate + tRNA containing 6-isopentenyladenosine (R01122, EC 2.5.1.75). Catalysed by tRNA dimethylallyltransferase: miaA (CIB50_0001517).
  3-Methyl-2-oxobutanoic acid <=> L-Valine. L-Valine + Pyruvate <=> 3-Methyl-2-oxobutanoic acid + L-Alanine (R01215, EC 2.6.1.66). Catalysed by alanine-synthesizing transaminase: aspC.
  3-Methyl-2-oxobutanoic acid <=> [Dihydrolipoyllysine-residue (2-methylpropanoyl)transferase] S-(2-methylpropanoyl)dihydrolipoyllysine. 3-Methyl-2-oxobutanoic acid + Enzyme N6-(lipoyl)lysine <=> [Dihydrolipoyllysine-residue (2-methylpropanoyl)transferase] S-(2-methylpropanoyl)dihydrolipoyllysine + CO2 (R01701, EC 1.2.4.4). Catalysed by 2-oxoisovalerate dehydrogenase E1 component subunit alpha: bkdA_1, bkdA_2; 2-oxoisovalerate dehydrogenase E1 component subunit beta: bkdB_1, bkdB_2.
  2-Oxobutanoate <=> 2-(alpha-Hydroxypropyl)thiamine diphosphate. 2-Oxobutanoate + Thiamin diphosphate <=> 2-(alpha-Hydroxypropyl)thiamine diphosphate + CO2 (R10996, EC 1.2.4.4). Catalysed by 2-oxoisovalerate dehydrogenase E1 component subunit alpha: bkdA_1, bkdA_2; 2-oxoisovalerate dehydrogenase E1 component subunit beta: bkdB_1, bkdB_2.
  2-(alpha-Hydroxypropyl)thiamine diphosphate <=> Enzyme N6-(S-propyldihydrolipoyl)lysine. 2-(alpha-Hydroxypropyl)thiamine diphosphate + Enzyme N6-(lipoyl)lysine <=> Enzyme N6-(S-propyldihydrolipoyl)lysine + Thiamin diphosphate (R10997, EC 1.2.4.4). Catalysed by 2-oxoisovalerate dehydrogenase E1 component subunit alpha: bkdA_1, bkdA_2; 2-oxoisovalerate dehydrogenase E1 component subunit beta: bkdB_1, bkdB_2.
  (S)-3-Methyl-2-oxopentanoic acid <=> [Dihydrolipoyllysine-residue (2-methylpropanoyl)transferase] S-(2-methylbutanoyl)dihydrolipoyllysine. (S)-3-Methyl-2-oxopentanoic acid + Enzyme N6-(lipoyl)lysine <=> [Dihydrolipoyllysine-residue (2-methylpropanoyl)transferase] S-(2-methylbutanoyl)dihydrolipoyllysine + CO2 (R04225, EC 1.2.4.4). Catalysed by 2-oxoisovalerate dehydrogenase E1 component subunit alpha: bkdA_1, bkdA_2; 2-oxoisovalerate dehydrogenase E1 component subunit beta: bkdB_1, bkdB_2.
  (S)-2-Methylbutanoyl-CoA <=> [Dihydrolipoyllysine-residue (2-methylpropanoyl)transferase] S-(2-methylbutanoyl)dihydrolipoyllysine. (S)-2-Methylbutanoyl-CoA + Enzyme N6-(dihydrolipoyl)lysine <=> CoA + [Dihydrolipoyllysine-residue (2-methylpropanoyl)transferase] S-(2-methylbutanoyl)dihydrolipoyllysine (R03174, EC 2.3.1.168). Catalysed by 2-oxoisovalerate dehydrogenase E2 component (dihydrolipoyl transacylase): pdhC_1, pdhC_2.
  D-Fructose <=> D-Fructose 6-phosphate. ATP + D-Fructose <=> ADP + D-Fructose 6-phosphate (R00760, EC 2.7.1.4). Catalysed by fructokinase: scrK (CIB50_0001114).
  D-Fructose 1-phosphate <=> Glycerone phosphate. D-Fructose 1-phosphate <=> Glycerone phosphate + D-Glyceraldehyde (R02568, EC 4.1.2.13). Catalysed by fructose-bisphosphate aldolase, class II: fba.
  D-Fructose 1-phosphate <=> D-Fructose 1,6-bisphosphate. ATP + D-Fructose 1-phosphate <=> ADP + D-Fructose 1,6-bisphosphate (R13203, EC 2.7.1.56). Catalysed by 1-phosphofructokinase: pfkB (CIB50_0000823), lacC (CIB50_0001246).
  D-Fructose <=> D-Fructose 1-phosphate. Protein N(pi)-phospho-L-histidine + D-Fructose <=> Protein histidine + D-Fructose 1-phosphate (R03232, EC 2.7.1.202). Catalysed by fructose PTS system EIIBC or EIIC component: fruA (CIB50_0001247).
  alpha-D-Glucose <=> beta-D-Glucose (R01602, EC 5.1.3.3). Catalysed by aldose 1-epimerase: galM.
  beta-D-Glucose <=> beta-D-Glucose 6-phosphate. Polyphosphate + beta-D-Glucose <=> Polyphosphate + beta-D-Glucose 6-phosphate (R02187, EC 2.7.1.63). Catalysed by polyphosphate glucokinase: ppgK.
  CTP <=> CMP. CTP + H2O <=> CMP + Diphosphate (R00515, EC 3.6.1.-). Catalysed by nucleoside triphosphate pyrophosphatase: CIB50_0001396.
  CMP <=> Cytidine. CMP + H2O <=> Cytidine + Orthophosphate (R00511, EC 3.1.3.5). Catalysed by 5'/3'-nucleotidase: surE.
  Cytidine <=> Uridine. Cytidine + H2O <=> Uridine + Ammonia (R01878, EC 3.5.4.5). Catalysed by cytidine deaminase: cdd_1 (CIB50_0000173), CIB50_0000842, cdd_2 (CIB50_0001313).
  CDP <=> CMP. ATP + CMP <=> ADP + CDP (R00512, EC 2.7.4.25). Catalysed by CMP/dCMP kinase: cmk (CIB50_0001582).
  dCTP <=> dUTP. dCTP + H2O <=> dUTP + Ammonia (R02325, EC 3.5.4.13). Catalysed by dCTP deaminase: dcd (CIB50_0000320).
  dUDP <=> dUMP. ATP + dUMP <=> ADP + dUDP (R02098, EC 2.7.4.9). Catalysed by dTMP kinase: tmk_2.
  Cadaverine <=> 5-Aminopentanal. Cadaverine + H2O + Oxygen <=> 5-Aminopentanal + Ammonia + Hydrogen peroxide (R06740, EC 1.4.3.21). Catalysed by primary-amine oxidase: CIB50_0001073, CIB50_0001074.
  D-Serine <=> Pyruvate. D-Serine <=> Pyruvate + Ammonia (R00221, EC 4.3.1.18). Catalysed by D-serine dehydratase: dsdA (CIB50_0000813).
  L-Serine <=> Dehydroalanine. L-Serine <=> Dehydroalanine + H2O (R00590, EC 4.3.1.17). Catalysed by L-serine dehydratase: sdaA.
  L-Serine <=> 5,10-Methylenetetrahydromethanopterin. L-Serine + 5,6,7,8-Tetrahydromethanopterin <=> 5,10-Methylenetetrahydromethanopterin + Glycine + H2O (R09099, EC 2.1.2.1). Catalysed by glycine hydroxymethyltransferase: glyA1.
  D-Glycerate <=> 2-Hydroxy-3-oxopropanoate. D-Glycerate + NAD+ <=> 2-Hydroxy-3-oxopropanoate + NADH + H+ (R01745, EC 1.1.1.60). Catalysed by 2-hydroxy-3-oxopropionate reductase: glxR (CIB50_0000620).
  D-Glycerate <=> 2-Hydroxy-3-oxopropanoate. D-Glycerate + NADP+ <=> 2-Hydroxy-3-oxopropanoate + NADPH + H+ (R01747, EC 1.1.1.60). Catalysed by 2-hydroxy-3-oxopropionate reductase: glxR.
  Uroporphyrinogen I <=> Coproporphyrinogen I. Uroporphyrinogen I <=> Coproporphyrinogen I + 4 CO2 (R04972, EC 4.1.1.37). Catalysed by uroporphyrinogen decarboxylase: hemE.
  Heme <=> Heme O. Heme + H2O + trans,trans-Farnesyl diphosphate <=> Heme O + Diphosphate (R07411, EC 2.5.1.141). Catalysed by heme o synthase: ctaB (CIB50_0001908).
  Heme O <=> Heme A. Heme O + H2O + 2 Acceptor <=> Heme A + 2 Reduced acceptor (R07412, EC 1.17.99.9). Catalysed by heme a synthase: ctaA (CIB50_0001906).
  Hydroxyproline <=> L-1-Pyrroline-3-hydroxy-5-carboxylate. Hydroxyproline + NAD+ <=> L-1-Pyrroline-3-hydroxy-5-carboxylate + NADH + H+ (R03291, EC 1.5.1.2). Catalysed by pyrroline-5-carboxylate reductase: proC.
  Hydroxyproline <=> L-1-Pyrroline-3-hydroxy-5-carboxylate. Hydroxyproline + NADP+ <=> L-1-Pyrroline-3-hydroxy-5-carboxylate + NADPH + H+ (R03293, EC 1.5.1.2). Catalysed by pyrroline-5-carboxylate reductase: proC.
  alpha-D-Ribose 1-phosphate <=> D-Ribose 5-phosphate (R01057, EC 5.4.2.2). Catalysed by phosphoglucomutase: pgm.
  UMP <=> UTP. UTP + H2O <=> UMP + Diphosphate (R00662, EC 3.6.1.-). Catalysed by nucleoside triphosphate pyrophosphatase: CIB50_0001396.
  UMP <=> Uridine. UMP + H2O <=> Uridine + Orthophosphate (R00963, EC 3.1.3.5). Catalysed by 5'/3'-nucleotidase: surE.
  UMP <=> Uracil. UMP + Diphosphate <=> Uracil + 5-Phospho-alpha-D-ribose 1-diphosphate (R00966, EC 2.4.2.9). Catalysed by uracil phosphoribosyltransferase: upp (CIB50_0000377); pyrimidine operon attenuation protein / uracil phosphoribosyltransferase: pyrR (CIB50_0001792).
  Thiamin diphosphate <=> Thiamin monophosphate. Thiamin diphosphate + H2O <=> Thiamin monophosphate + Orthophosphate (R00615, EC 3.6.1.-). Catalysed by ribosome biogenesis GTPase / thiamine phosphate phosphatase: rsgA.
  Thiamin diphosphate <=> Thiamin triphosphate. Thiamin diphosphate + ADP <=> Thiamin triphosphate + AMP (R11319, EC 2.7.4.3). Catalysed by adenylate kinase: adk.
  Inositol 1-phosphate <=> myo-Inositol. Inositol 1-phosphate + H2O <=> myo-Inositol + Orthophosphate (R01185, EC 3.1.3.25). Catalysed by myo-inositol-1(or 4)-monophosphatase: suhB.
  Menaquinone <=> Menaquinol. Menaquinone + H+ + NADH <=> Menaquinol + NAD+ (R02964, EC 1.6.5.2). Catalysed by NAD(P)H dehydrogenase (quinone): qorB (CIB50_0001979).
  4-Hydroxybenzoate <=> 3,4-Dihydroxybenzoate. 4-Hydroxybenzoate + Oxygen + NADPH + H+ <=> 3,4-Dihydroxybenzoate + NADP+ + H2O (R01298, EC 1.14.13.2). Catalysed by p-hydroxybenzoate 3-monooxygenase: praI (CIB50_0000085).
  2-Polyprenyl-6-methoxy-1,4-benzoquinone <=> 2-Polyprenyl-3-methyl-6-methoxy-1,4-benzoquinone. 2-Polyprenyl-6-methoxy-1,4-benzoquinone + S-Adenosyl-L-methionine <=> 2-Polyprenyl-3-methyl-6-methoxy-1,4-benzoquinone + S-Adenosyl-L-homocysteine (R08774). Catalysed by demethylmenaquinone methyltransferase / 2-methoxy-6-polyprenyl-1,4-benzoquinol methylase: menG.
  meso-2,6-Diaminoheptanedioate <=> UDP-N-acetylmuramoyl-L-alanyl-gamma-D-glutamyl-meso-2,6-diaminopimelate. ATP + UDP-N-acetylmuramoyl-L-alanyl-D-glutamate + meso-2,6-Diaminoheptanedioate <=> ADP + Orthophosphate + UDP-N-acetylmuramoyl-L-alanyl-gamma-D-glutamyl-meso-2,6-diaminopimelate (R02788, EC 6.3.2.13). Catalysed by UDP-N-acetylmuramoyl-L-alanyl-D-glutamate--2,6-diaminopimelate ligase: murE (CIB50_0001634).
  UDP-N-acetylmuramoyl-L-alanyl-gamma-D-glutamyl-meso-2,6-diaminopimelate <=> UDP-N-acetylmuramoyl-L-alanyl-D-glutamyl-6-carboxy-L-lysyl-D-alanyl-D-alanine. ATP + UDP-N-acetylmuramoyl-L-alanyl-gamma-D-glutamyl-meso-2,6-diaminopimelate + D-Alanyl-D-alanine <=> ADP + Orthophosphate + UDP-N-acetylmuramoyl-L-alanyl-D-glutamyl-6-carboxy-L-lysyl-D-alanyl-D-alanine (R04617, EC 6.3.2.10). Catalysed by UDP-N-acetylmuramoyl-tripeptide--D-alanyl-D-alanine ligase: murF (CIB50_0001635).
  UDP-N-acetylmuramoyl-L-alanyl-D-glutamyl-6-carboxy-L-lysyl-D-alanyl-D-alanine <=> Undecaprenyl-diphospho-N-acetylmuramoyl-L-alanyl-D-glutamyl-meso-2,6-diaminopimeloyl-D-alanyl-D-alanine. UDP-N-acetylmuramoyl-L-alanyl-D-glutamyl-6-carboxy-L-lysyl-D-alanyl-D-alanine + di-trans,poly-cis-Undecaprenyl phosphate <=> UMP + Undecaprenyl-diphospho-N-acetylmuramoyl-L-alanyl-D-glutamyl-meso-2,6-diaminopimeloyl-D-alanyl-D-alanine (R05630, EC 2.7.8.13). Catalysed by phospho-N-acetylmuramoyl-pentapeptide-transferase: mraY (CIB50_0001636).
  Undecaprenyl-diphospho-N-acetylmuramoyl-L-alanyl-D-glutamyl-meso-2,6-diaminopimeloyl-D-alanyl-D-alanine <=> Undecaprenyl-diphospho-N-acetylmuramoyl-(N-acetylglucosamine)-L-alanyl-D-glutamyl-meso-2,6-diaminopimeloyl-D-alanyl-D-alanine. Undecaprenyl-diphospho-N-acetylmuramoyl-L-alanyl-D-glutamyl-meso-2,6-diaminopimeloyl-D-alanyl-D-alanine + UDP-N-acetyl-alpha-D-glucosamine <=> Undecaprenyl-diphospho-N-acetylmuramoyl-(N-acetylglucosamine)-L-alanyl-D-glutamyl-meso-2,6-diaminopimeloyl-D-alanyl-D-alanine + UDP (R05032, EC 2.4.1.227). Catalysed by UDP-N-acetylglucosamine--N-acetylmuramyl-(pentapeptide) pyrophosphoryl-undecaprenol N-acetylglucosamine transferase: murG (CIB50_0001639).
  Sucrose <=> D-Glucose + D-Fructose. Sucrose + H2O <=> D-Fructose + D-Glucose (R00801, EC 3.2.1.20). Catalysed by alpha-glucosidase: malL (CIB50_0000545).
  Sucrose <=> D-Fructose. Sucrose + Amylose <=> D-Fructose + Amylose (R01823, EC 2.4.1.4). Catalysed by amylosucrase: ams (CIB50_0000652).
  UDP-glucose <=> alpha,alpha'-Trehalose 6-phosphate. UDP-glucose + alpha-D-Glucose 6-phosphate <=> UDP + alpha,alpha'-Trehalose 6-phosphate (R02737, EC 2.4.1.15). Catalysed by trehalose 6-phosphate synthase: otsA (CIB50_0001237).
  alpha,alpha'-Trehalose 6-phosphate <=> alpha,alpha-Trehalose. alpha,alpha'-Trehalose 6-phosphate + H2O <=> alpha,alpha-Trehalose + Orthophosphate (R02778, EC 3.1.3.12). Catalysed by trehalose 6-phosphate phosphatase: otsB (CIB50_0001236).
  O-Succinyl-L-homoserine <=> 2-Oxobutanoate. O-Succinyl-L-homoserine + H2O <=> 2-Oxobutanoate + Succinate + Ammonia (R00999, EC 2.5.1.48). Catalysed by cystathionine gamma-synthase: metB, mccB_2.
  O-Succinyl-L-homoserine <=> L-Homocysteine. O-Succinyl-L-homoserine + Hydrogen sulfide <=> L-Homocysteine + Succinate (R01288, EC 2.5.1.48). Catalysed by cystathionine gamma-synthase: metB, mccB_2.
  (Indol-3-yl)acetamide <=> Indole-3-acetate. (Indol-3-yl)acetamide + H2O <=> Indole-3-acetate + Ammonia (R03096, EC 3.5.1.4). Catalysed by amidase: amiB2.
  Phenylacetyl-CoA <=> Phenylacetic acid. Phenylacetyl-CoA + H2O <=> Phenylacetic acid + CoA (R09840, EC 3.1.2.-). Catalysed by acyl-CoA thioesterase: paaI_1 (CIB50_0000481), paaI_2 (CIB50_0000804).
  3-Oxoadipyl-CoA <=> 3-Oxoadipate. Succinyl-CoA + 3-Oxoadipate <=> Succinate + 3-Oxoadipyl-CoA (R02990, EC 2.8.3.6). Catalysed by 3-oxoadipate CoA-transferase, alpha subunit: pcaI (CIB50_0000078); 3-oxoadipate CoA-transferase, beta subunit: pcaJ (CIB50_0000077).
  3-Hydroxyanthranilate <=> Cinnavalininate. 2 3-Hydroxyanthranilate + 4 Oxygen <=> Cinnavalininate + 2 Superoxide + 2 Hydrogen peroxide + 2 H+ (R02670, EC 1.11.1.6). Catalysed by catalase: katA_1, katA_2, katE.
  Nicotinate D-ribonucleotide <=> Nicotinate. Nicotinate D-ribonucleotide + Diphosphate + ADP + Orthophosphate <=> Nicotinate + 5-Phospho-alpha-D-ribose 1-diphosphate + ATP + H2O + H+ (R01724, EC 6.3.4.21). Catalysed by nicotinate phosphoribosyltransferase: pncB1 (CIB50_0002181).
  Nicotinate <=> Nicotinamide. Nicotinamide + H2O <=> Nicotinate + Ammonia (R01268, EC 3.5.1.19). Catalysed by nicotinamidase/pyrazinamidase: pncA (CIB50_0002182).
  Nicotinate D-ribonucleotide <=> Deamino-NAD+. Deamino-NAD+ + H2O <=> AMP + Nicotinate D-ribonucleotide (R03004, EC 3.6.1.22). Catalysed by NAD+ diphosphatase: nudC_2 (CIB50_0002297).
  Nicotinate D-ribonucleotide <=> Nicotinate D-ribonucleoside. Nicotinate D-ribonucleotide + H2O <=> Nicotinate D-ribonucleoside + Orthophosphate (R03346, EC 3.1.3.5). Catalysed by 5'/3'-nucleotidase: surE.
  Nicotinate D-ribonucleoside <=> Nicotinate. Nicotinate D-ribonucleoside + Orthophosphate <=> Nicotinate + alpha-D-Ribose 1-phosphate + H+ (R02295, EC 2.4.2.1). Catalysed by purine-nucleoside phosphorylase: punA; purine-nucleoside phosphorylase: deoD.
  NAD+ <=> NADP+. ATP + NAD+ <=> ADP + NADP+ (R00104, EC 2.7.1.23). Catalysed by NAD+ kinase: ppnK (CIB50_0001563).
  dGDP <=> dGTP. dGTP + Pyruvate <=> dGDP + Phosphoenolpyruvate (R01858, EC 2.7.1.40). Catalysed by pyruvate kinase: pyk_1, pyk_2.
  dGDP <=> dGMP. ATP + dGMP <=> ADP + dGDP (R02090, EC 2.7.4.8). Catalysed by guanylate kinase: gmk.
  dCDP <=> dCMP. ATP + dCMP <=> ADP + dCDP (R01665, EC 2.7.4.25). Catalysed by CMP/dCMP kinase: cmk.
  Links Enzyme N6-(lipoyl)lysine + 4-Methyl-2-oxopentanoate and [Dihydrolipoyllysine-residue (2-methylpropanoyl)transferase] S-(3-methylbutanoyl)dihydrolipoyllysine. 4-Methyl-2-oxopentanoate + Enzyme N6-(lipoyl)lysine <=> [Dihydrolipoyllysine-residue (2-methylpropanoyl)transferase] S-(3-methylbutanoyl)dihydrolipoyllysine + CO2 (R01702, EC 1.2.4.4). Catalysed by 2-oxoisovalerate dehydrogenase E1 component subunit alpha: bkdA_1, bkdA_2; 2-oxoisovalerate dehydrogenase E1 component subunit beta: bkdB_1, bkdB_2.
  L-Alanine <=> Pyruvate. L-Alanine + NAD+ + H2O <=> Pyruvate + Ammonia + NADH + H+ (R00396, EC 1.4.1.1). Catalysed by alanine dehydrogenase: ald (CIB50_0000503).
  L-Alanine <=> D-Alanine (R00401, EC 5.1.1.1). Catalysed by alanine racemase: alr (CIB50_0000023).
